One subsystem of AGORA 1.03 Lactobacillus rhamnosus LMS2-1, a genome-scale metabolic model of Lactobacillus rhamnosus LMS2-1: 9 reactions and 5 genes.

- Acetyl-CoA + Butanoyl-CoA <-> 3-Oxohexanoyl-CoA + CoA in the cytosol. acetyl-CoA C-acyltransferase (butanoyl-CoA) (r) (EC 2.3.1.16, 2.3.1.9), encoded by 525361.3.peg.780 or 525361.3.peg.780.
- Acetyl-CoA + Hexanoyl-CoA (n-C6:0CoA) <-> 3-Oxooctanoyl-CoA + CoA in the cytosol. acetyl-CoA C-acyltransferase (hexanoyl-CoA) (r) (EC 2.3.1.9), encoded by 525361.3.peg.780.
- Acetyl-CoA + Octanoyl-CoA (n-C8:0CoA) <-> 3-Oxodecanoyl-CoA + CoA in the cytosol. acetyl-CoA C-acyltransferase (octanoyl-CoA) (r) (EC 2.3.1.16, 2.3.1.9), encoded by 525361.3.peg.780.
- Acetyl-CoA + Decanoyl-CoA (n-C10:0CoA) <-> 3-Oxododecanoyl-CoA + CoA in the cytosol. acetyl-CoA C-acyltransferase (decanoyl-CoA) (r) (EC 2.3.1.9), encoded by 525361.3.peg.780.
- Acetyl-CoA + Dodecanoyl-CoA (n-C12:0CoA) <-> 3-Oxotetradecanoyl-CoA + CoA in the cytosol. acetyl-CoA C-acyltransferase (dodecanoyl-CoA) (r) (EC 2.3.1.16, 2.3.1.9), encoded by 525361.3.peg.780.
- Acetyl-CoA + Tetradecanoyl-CoA (n-C14:0CoA) <-> 3-oxopalmitoyl-CoA(4-) + CoA in the cytosol. acetyl-CoA C-acyltransferase (tetradecanoyl-CoA) (r) (EC 2.3.1.155, 2.3.1.16, 2.3.1.9), encoded by 525361.3.peg.780.
- Acetyl-CoA + ATP + Bicarbonate -> ADP + H+ + Malonyl-CoA + phosphate in the cytosol. Acetyl Coenzyme A Carboxylase (EC 6.4.1.2), encoded by 525361.3.peg.2533.
- acyl carrier protein + Malonyl-CoA <-> CoA + Malonyl-[acyl-carrier protein] in the cytosol. Malonyl Coenzyme A-Acp Transacylase (EC 2.3.1.-, 2.3.1.0, 2.3.1.39), encoded by 525361.3.peg.2336.
- acyl carrier protein + Acetyl-CoA <-> Acetyl-ACP + CoA in the cytosol. Acetyl Coenzyme A Acp Transacylase (EC 2.3.1.-, 2.3.1.179, 2.3.1.180), encoded by 525361.3.peg.2333 and 525361.3.peg.2338.

Subsystem: Fatty acid oxidation